One subsystem of Path2Models BMID000000142118, a genome-scale metabolic model of Sinorhizobium meliloti GR4: 33 reactions and 26 genes.
The model assigns no subsystems; reactions are grouped by the KEGG pathway of their KEGG reaction, so a group may be only a fragment of its pathway. Arrows are two-way because the pipeline did not curate directions.

- ATP + L-aspartate(1-) ⇌ 4-phosphonato-L-aspartic acid(2-) + ADP in the intracellular. ATP:L-aspartate 4-phosphotransferase (EC 2.7.2.4), encoded by C770_GR4Chr2724.
- H(+) + 4-phosphonato-L-aspartic acid(2-) + NADPH ⇌ L-aspartate 4-semialdehyde + NADP(+) + phosphate in the intracellular. L-Aspartate-4-semialdehyde:NADP+ oxidoreductase (phosphorylating) (EC 1.2.1.11), encoded by C770_GR4Chr3407.
- H(+) + NADH(2-) + L-aspartate 4-semialdehyde ⇌ L-homoserine zwitterion + NAD(+) in the intracellular. L-Homoserine:NAD+ oxidoreductase (EC 1.1.1.3), encoded by C770_GR4Chr1773.
- H(+) + L-aspartate 4-semialdehyde + NADPH ⇌ L-homoserine zwitterion + NADP(+) in the intracellular. L-homoserine:NADP+ oxidoreductase (EC 1.1.1.3), encoded by C770_GR4Chr1773.
- CoA + O-succinyl-L-homoserinate(1-) ⇌ L-homoserine zwitterion + succinyl-CoA(5-) in the intracellular. Succinyl-CoA:L-homoserine O-succinyltransferase (EC 2.3.1.46), encoded by C770_GR4Chr3264.
- S-methyl-5-thio-alpha-D-ribose 1-phosphate(2-) ⇌ S-methyl-5-thio-D-ribulose 1-phosphate(2-) in the intracellular. 5-Methylthio-5-deoxy-D-ribose-1-phosphate ketol-isomerase (EC 5.3.1.23), encoded by C770_RS26180 [C770_GR4pD0085].
- H(+) + S-methyl-5-thio-alpha-D-ribose 1-phosphate(2-) + ADP ⇌ ATP + 5-S-methyl-5-thio-alpha-D-ribofuranose in the intracellular. ATP:S5-methyl-5-thio-D-ribose 1-phosphotransferase (EC 2.7.1.100), encoded by C770_RS26185 [C770_GR4pD0086].
- adenine + 5-S-methyl-5-thio-alpha-D-ribofuranose ⇌ 5'-S-methyl-5'-thioadenosine + H2O in the intracellular. Methylthioadenosine methylthioribohydrolase (EC 3.2.2.16, 3.2.2.9), encoded by C770_GR4Chr0323.
- H2O + L-cystathionine dizwitterion ⇌ homocysteine zwitterion + NH4(+) + pyruvate in the intracellular. L-cystathionine L-homocysteine-lyase (deaminating; pyruvate-forming) (EC 4.4.1.8), encoded by C770_GR4Chr1497.
- O-succinyl-L-homoserinate(1-) + hydrogen sulfide ⇌ homocysteine zwitterion + succinate(2-) in the intracellular. O4-succinyl-L-homoserine:hydrogen sulfide S-(3-amino-3-carboxypropyl)transferase (EC 2.5.1.-, 2.5.1.48, 4.2.99.9), encoded by C770_GR4Chr0518.
- L-methionine zwitterion + (6S)-5,6,7,8-tetrahydrofolate ⇌ homocysteine zwitterion + 5-methyltetrahydrofolate(2-) in the intracellular. 5-Methyltetrahydrofolate:L-homocysteine S-methyltransferase (EC 2.1.1.13, 2.1.1.14), encoded by C770_GR4Chr2026 or C770_GR4Chr2041 or C770_GR4Chr3117.
- S-adenosyl-L-homocysteine + H2O ⇌ homocysteine zwitterion + adenosine in the intracellular. S-Adenosyl-L-homocysteine hydrolase (EC 3.3.1.1), encoded by C770_GR4Chr0039.
- O-acetyl-L-homoserine zwitterion + hydrogen sulfide ⇌ homocysteine zwitterion + acetate in the intracellular. O-acetyl-L-homoserine:hydrogen sulfide S-(3-amino-3-carboxypropyl)transferase (EC 2.5.1.49, 4.2.99.10, 4.2.99.8), encoded by C770_GR4Chr1263.
- acetate + L-cysteine zwitterion ⇌ O-acetyl-L-serine zwitterion + hydrogen sulfide in the intracellular. O3-acetyl-L-serine:hydrogen-sulfide 2-amino-2-carboxyethyltransferase (EC 2.5.1.47, 2.5.1.49, 2.5.1.65, 4.2.99.8), encoded by C770_GR4Chr0348 or C770_GR4Chr1656.
- CoA + O-acetyl-L-serine zwitterion ⇌ acetyl-CoA(4-) + L-serine in the intracellular. acetyl-CoA:L-serine O-acetyltransferase (EC 2.3.1.30), encoded by C770_GR4Chr1501.
- 2-aminoacrylic acid + H2O ⇌ L-serine in the intracellular. L-Serine hydro-lyase (EC 4.3.1.17), encoded by C770_GR4Chr1427.
- H2O + L-cysteine zwitterion ⇌ H(+) + NH4(+) + pyruvate + hydrogen sulfide in the intracellular. L-Cysteine hydrogen-sulfide-lyase (deaminating; pyruvate-forming) (EC 4.1.99.1, 4.4.1.1, 4.4.1.8), encoded by C770_GR4Chr1497.
- H2O + L-methionine zwitterion ⇌ NH4(+) + 2-oxobutanoate + methanethiol in the intracellular. L-methionine methanethiol-lyase (deaminating;2-oxobutanoate-forming) (EC 4.4.1.11), encoded by C770_GR4Chr2337.
- H2O + L-cystine zwitterion ⇌ NH4(+) + pyruvate + 3-disulfanyl-L-alanine zwitterion in the intracellular. L-Cystine L-Cysteine-lyase (deaminating) (EC 4.4.1.1, 4.4.1.8), encoded by C770_GR4Chr1497.
- H2O + dioxygen + L-methionine zwitterion ⇌ NH4(+) + hydrogen peroxide + 4-methylthio-2-oxobutanoate in the intracellular. L-Methionine:oxygen oxidoreductase (deaminating) (EC 1.4.3.2), encoded by C770_GR4Chr0315.
- 4-methylthio-2-oxobutanoate + L-glutamate ⇌ 2-oxoglutarate + L-methionine zwitterion in the intracellular. R07396 (EC 2.6.1.2, 2.6.1.42, 2.6.1.5, 2.6.1.57, 2.6.1.6, 2.6.1.73), encoded by C770_GR4Chr0315.
- 2-oxoglutarate + L-cysteate(1-) ⇌ 3-sulfonatopyruvate(2-) + L-glutamate in the intracellular. L-cysteate:2-oxoglutarate aminotransferase (EC 2.6.1.1), encoded by C770_GR4Chr2430 or C770_GR4Chr3382.
- 2-oxoglutarate + 3-sulfino-L-alanine ⇌ 3-sulfinyl-pyruvate + L-glutamate in the intracellular. 3-sulfino-L-alanine:2-oxoglutarate aminotransferase (EC 2.6.1.-, 2.6.1.1), encoded by C770_GR4Chr2430 or C770_GR4Chr3382.
- 2-oxoglutarate + L-cysteine zwitterion ⇌ 3-mercaptopyruvate + L-glutamate in the intracellular. L-Cysteine:2-oxoglutarate aminotransferase (EC 2.6.1.1, 2.6.1.3), encoded by C770_GR4Chr2430 or C770_GR4Chr3382.
- pyruvate + trioxidosulfanidosulfate(1-) ⇌ 3-mercaptopyruvate + HSO(3)(-) in the intracellular. 3-Mercaptopyruvate:cyanide sulfurtransferase (EC 2.8.1.2), encoded by C770_GR4Chr1658 or C770_RS28700 [C770_GR4pD0597].
- 2-oxoglutarate + L-cysteine zwitterion ⇌ 3-mercaptopyruvate + glutamate(1-) in the intracellular. L-cysteine:2-oxoglutarate aminotransferase (EC 2.6.1.1), encoded by C770_GR4Chr2430 or C770_GR4Chr3382.
- H(+) + thioredoxin + trioxidosulfanidosulfate(1-) + O-acetyl-L-homoserine zwitterion ⇌ homocysteine zwitterion + thioredoxin disulfide + acetate + HSO(3)(-) in the intracellular. O-acetyl-L-homoserine acetate-lyase (L-homocysteine forming) (EC 2.5.1.49), encoded by C770_GR4Chr1263.
- H(+) + S-adenosyl-L-homocysteine + L-methionine zwitterion ⇌ homocysteine zwitterion + S-adenosyl-L-methionine in the intracellular. S-Adenosyl-L-methionine:L-homocysteine S-methyltransferase (EC 2.1.1.-, 2.1.1.10), encoded by C770_GR4Chr2026 or C770_GR4Chr2041 or C770_GR4Chr3117.
- H2O + ATP + L-methionine zwitterion ⇌ diphosphate(3-) + S-adenosyl-L-methionine + phosphate in the intracellular. ATP:L-methionine S-adenosyltransferase (EC 2.5.1.6), encoded by C770_GR4Chr0420.
- H(+) + a DNA 5-methylcytosine + S-adenosyl-L-homocysteine ⇌ DNA-Cytosines + S-adenosyl-L-methionine in the intracellular. S-Adenosyl-L-methionine:DNA (cytosine-5-)-methyltransferase (EC 2.1.1.37), encoded by C770_RS17095 [C770_GR4pA023].
- homocysteine zwitterion + betaine ⇌ N,N-dimethylglycine zwitterion + L-methionine zwitterion in the intracellular. Trimethylaminoacetate:L-homosysteine S-methyltransferase (EC 2.1.1.5), encoded by C770_GR4Chr2026 or C770_GR4Chr2041 or C770_GR4Chr3117.
- homocysteine zwitterion + 5-methyltetrahydropteroyltri-L-glutamate(4-) ⇌ tetrahydropteroyltri-L-glutamate(4-) + L-methionine zwitterion in the intracellular. 5-Methyltetrahydropteroyltri-L-glutamate:L-homocysteine S-methyltransferase (EC 2.1.1.14), encoded by C770_GR4Chr2026 or C770_GR4Chr2041 or C770_GR4Chr3117.
- adenine + S-(5-deoxy-D-ribos-5-yl)-L-homocysteine zwitterion ⇌ S-adenosyl-L-homocysteine + H2O in the intracellular. S-Adenosyl-L-homocysteine homocysteinylribohydrolase (EC 3.2.2.9), encoded by C770_GR4Chr0323.

Subsystem: Cysteine and methionine metabolism